# Biosynthesis of cofactors - Oxalobacter formigenes
KEGG pathway ofo01240
Organism: Oxalobacter formigenes (Prokaryotes > Bacteria > Betaproteobacteria > Oxalobacter)
Derived from the reference map by orthology, which does not show that the pathway is active here.
Class: Pathway map

Pimeloyl-ACP biosynthesis, BioC-BioH pathway, malonyl-ACP => pimeloyl-ACP (module M00572, complete in this genome)
(1) Malonyl-[acyl-carrier protein] => Malonyl-[acp] methyl ester. S-Adenosyl-L-methionine + Malonyl-[acyl-carrier protein] <=> S-Adenosyl-L-homocysteine + Malonyl-[acp] methyl ester (R09543, EC 2.1.1.197). Catalysed by malonyl-CoA O-methyltransferase: bioC_1 (BRW83_0013), bioC_2 (BRW83_1197).
(2) Malonyl-[acp] methyl ester => 3-Ketoglutaryl-[acp] methyl ester. Malonyl-[acp] methyl ester + Malonyl-[acyl-carrier protein] <=> 3-Ketoglutaryl-[acp] methyl ester + CO2 + Acyl-carrier protein (R10115, EC 2.3.1.179). Catalysed by 3-oxoacyl-[acyl-carrier-protein] synthase II: fabF (BRW83_2098).
(3) 3-Ketoglutaryl-[acp] methyl ester => 3-Hydroxyglutaryl-[acp] methyl ester. 3-Ketoglutaryl-[acp] methyl ester + NADPH + H+ <=> 3-Hydroxyglutaryl-[acp] methyl ester + NADP+ (R10116, EC 1.1.1.100). Catalysed by 3-oxoacyl-[acyl-carrier protein] reductase: fabG_2 (BRW83_2100).
(4) 3-Hydroxyglutaryl-[acp] methyl ester => Enoylglutaryl-[acp] methyl ester. 3-Hydroxyglutaryl-[acp] methyl ester <=> Enoylglutaryl-[acp] methyl ester + H2O (R10117, EC 4.2.1.59). Catalysed by 3-hydroxyacyl-[acyl-carrier-protein] dehydratase: fabZ (BRW83_2000).
(5) Enoylglutaryl-[acp] methyl ester => Glutaryl-[acp] methyl ester. Enoylglutaryl-[acp] methyl ester + NADPH + H+ <=> Glutaryl-[acp] methyl ester + NADP+ (R10118, EC 1.3.1.10). Catalysed by enoyl-[acyl-carrier protein] reductase I: fabI (BRW83_0868).
(6) Glutaryl-[acp] methyl ester => 3-Ketopimeloyl-[acp] methyl ester. Glutaryl-[acp] methyl ester + Malonyl-[acyl-carrier protein] <=> 3-Ketopimeloyl-[acp] methyl ester + CO2 + Acyl-carrier protein (R10119, EC 2.3.1.179). Catalysed by 3-oxoacyl-[acyl-carrier-protein] synthase II: fabF.
(7) 3-Ketopimeloyl-[acp] methyl ester => 3-Hydroxypimeloyl-[acp] methyl ester. 3-Ketopimeloyl-[acp] methyl ester + NADPH + H+ <=> 3-Hydroxypimeloyl-[acp] methyl ester + NADP+ (R10120, EC 1.1.1.100). Catalysed by 3-oxoacyl-[acyl-carrier protein] reductase: fabG_2.
(8) 3-Hydroxypimeloyl-[acp] methyl ester => Enoylpimeloyl-[acp] methyl ester. 3-Hydroxypimeloyl-[acp] methyl ester <=> Enoylpimeloyl-[acp] methyl ester + H2O (R10121, EC 4.2.1.59). Catalysed by 3-hydroxyacyl-[acyl-carrier-protein] dehydratase: fabZ.
(9) Enoylpimeloyl-[acp] methyl ester => Pimeloyl-[acyl-carrier protein] methyl ester. Enoylpimeloyl-[acp] methyl ester + NADPH + H+ <=> Pimeloyl-[acyl-carrier protein] methyl ester + NADP+ (R10122, EC 1.3.1.10). Catalysed by enoyl-[acyl-carrier protein] reductase I: fabI.
(10) Pimeloyl-[acyl-carrier protein] methyl ester => Pimeloyl-[acyl-carrier protein]. Pimeloyl-[acyl-carrier protein] methyl ester + H2O <=> Pimeloyl-[acyl-carrier protein] + Methanol (R09725, EC 3.1.1.85). Catalysed by pimeloyl-[acyl-carrier protein] methyl ester esterase: bioH (BRW83_1198).

Pyrimidine ribonucleotide biosynthesis, UMP => UDP/UTP,CDP/CTP (module M00052, complete in this genome)
(1) UMP <=> UDP. ATP + UMP <=> ADP + UDP (R00158, EC 2.7.4.22). Catalysed by uridylate kinase: pyrH (BRW83_2009).
(2) UDP <=> UTP. ATP + UDP <=> ADP + UTP (R00156, EC 2.7.4.6). Catalysed by nucleoside-diphosphate kinase: ndk (BRW83_2091).
(3) UTP => CTP. ATP + UTP + Ammonia <=> ADP + Orthophosphate + CTP (R00571, EC 6.3.4.2). Catalysed by CTP synthase: pyrG (BRW83_1222). Alternatively: ATP + UTP + L-Glutamine + H2O <=> ADP + Orthophosphate + CTP + L-Glutamate (R00573, EC 6.3.4.2). Catalysed by CTP synthase: pyrG.
(4) CTP <=> CDP. ATP + CDP <=> ADP + CTP (R00570, EC 2.7.4.6). Catalysed by nucleoside-diphosphate kinase: ndk.

NAD biosynthesis, aspartate => quinolinate => NAD (module M00115, complete in this genome)
(1) L-Aspartate => Iminoaspartate. L-Aspartate + Oxygen <=> Iminoaspartate + Hydrogen peroxide (R00481, EC 1.4.3.16). Catalysed by L-aspartate oxidase: nadB (BRW83_1212).
(2) Iminoaspartate => Quinolinate. Quinolinate + 2 H2O + Orthophosphate <=> Iminoaspartate + Glycerone phosphate (R04292, EC 2.5.1.72). Catalysed by quinolinate synthase: nadA (BRW83_1028).
(3) Quinolinate => Nicotinate D-ribonucleotide. Nicotinate D-ribonucleotide + Diphosphate + CO2 <=> Quinolinate + 5-Phospho-alpha-D-ribose 1-diphosphate (R03348, EC 2.4.2.19). Catalysed by nicotinate-nucleotide pyrophosphorylase (carboxylating): nadC (BRW83_1029).
(4) Nicotinate D-ribonucleotide => Deamino-NAD+. ATP + Nicotinate D-ribonucleotide <=> Diphosphate + Deamino-NAD+ (R03005, EC 2.7.7.18). Catalysed by nicotinate-nucleotide adenylyltransferase: nadD (BRW83_2046).
(5) Deamino-NAD+ => NAD+. ATP + Deamino-NAD+ + L-Glutamine + H2O <=> AMP + Diphosphate + NAD+ + L-Glutamate (R00257, EC 6.3.5.1). Catalysed by NAD+ synthase (glutamine-hydrolysing): nadE (BRW83_1012).

Pantothenate biosynthesis, valine/L-aspartate => pantothenate (module M00119, complete in this genome)
(1) L-Valine <=> 3-Methyl-2-oxobutanoic acid. L-Valine + 2-Oxoglutarate <=> 3-Methyl-2-oxobutanoic acid + L-Glutamate (R01214, EC 2.6.1.42). Catalysed by branched-chain amino acid aminotransferase: ilvE (BRW83_0931).
(2) 3-Methyl-2-oxobutanoic acid => 2-Dehydropantoate. 5,10-Methylenetetrahydrofolate + 3-Methyl-2-oxobutanoic acid + H2O <=> Tetrahydrofolate + 2-Dehydropantoate (R01226, EC 2.1.2.11). Catalysed by 3-methyl-2-oxobutanoate hydroxymethyltransferase: panB (BRW83_0579).
(3) 2-Dehydropantoate => (R)-Pantoate. (R)-Pantoate + NADP+ <=> 2-Dehydropantoate + NADPH + H+ (R02472, EC 1.1.1.169). Catalysed by 2-dehydropantoate 2-reductase: panE_1 (BRW83_0219), panE_2 (BRW83_0559), BRW83_2110.
(4) New starting compound: L-Aspartate => beta-Alanine. L-Aspartate <=> beta-Alanine + CO2 (R00489, EC 4.1.1.11). Catalysed by aspartate 1-decarboxylase: panD (BRW83_0551).
(5) (R)-Pantoate + beta-Alanine => Pantothenate. ATP + (R)-Pantoate + beta-Alanine <=> AMP + Diphosphate + Pantothenate (R02473, EC 6.3.2.1). Catalysed by pantoate--beta-alanine ligase: panC (BRW83_0852).

Coenzyme A biosynthesis, pantothenate => CoA (module M00120, complete in this genome)
(1) Pantothenate => D-4'-Phosphopantothenate. ATP + Pantothenate <=> ADP + D-4'-Phosphopantothenate (R03018, EC 2.7.1.33). Catalysed by type III pantothenate kinase: coaX (BRW83_0254).
(2) D-4'-Phosphopantothenate => (R)-4'-Phosphopantothenoyl-L-cysteine. CTP + D-4'-Phosphopantothenate + L-Cysteine <=> CMP + Diphosphate + (R)-4'-Phosphopantothenoyl-L-cysteine (R04231, EC 6.3.2.5). Catalysed by phosphopantothenoylcysteine decarboxylase / phosphopantothenate---cysteine ligase: coaBC (BRW83_2243).
(3) (R)-4'-Phosphopantothenoyl-L-cysteine => Pantetheine 4'-phosphate. (R)-4'-Phosphopantothenoyl-L-cysteine <=> Pantetheine 4'-phosphate + CO2 (R03269, EC 4.1.1.36). Catalysed by phosphopantothenoylcysteine decarboxylase / phosphopantothenate---cysteine ligase: coaBC.
(4) Pantetheine 4'-phosphate => Dephospho-CoA. ATP + Pantetheine 4'-phosphate <=> Diphosphate + Dephospho-CoA (R03035, EC 2.7.7.3). Catalysed by pantetheine-phosphate adenylyltransferase: coaD (BRW83_0005).
(5) Dephospho-CoA => CoA. ATP + Dephospho-CoA <=> ADP + CoA (R00130, EC 2.7.1.24). Catalysed by dephospho-CoA kinase: coaE (BRW83_0298).

Biotin biosynthesis, pimeloyl-ACP/CoA => biotin (module M00123, complete in this genome)
(1) Pimeloyl-[acyl-carrier protein] => 8-Amino-7-oxononanoate. Pimeloyl-[acyl-carrier protein] + L-Alanine <=> 8-Amino-7-oxononanoate + Acyl-carrier protein + CO2 (R10124, EC 2.3.1.47). Catalysed by 8-amino-7-oxononanoate synthase: bioF (BRW83_1199).
(2) New starting compound: Pimeloyl-CoA => 8-Amino-7-oxononanoate. Pimeloyl-CoA + L-Alanine <=> 8-Amino-7-oxononanoate + CoA + CO2 (R03210, EC 2.3.1.47). Catalysed by 8-amino-7-oxononanoate synthase: bioF.
(3) 8-Amino-7-oxononanoate => 7,8-Diaminononanoate. S-Adenosyl-L-methionine + 8-Amino-7-oxononanoate <=> S-Adenosyl-4-methylthio-2-oxobutanoate + 7,8-Diaminononanoate (R03231, EC 2.6.1.62). Catalysed by adenosylmethionine---8-amino-7-oxononanoate aminotransferase: bioA (BRW83_0473).
(4) 7,8-Diaminononanoate => Dethiobiotin. ATP + 7,8-Diaminononanoate + CO2 <=> ADP + Orthophosphate + Dethiobiotin (R03182, EC 6.3.3.3). Catalysed by dethiobiotin synthetase: bioD1 (BRW83_0472).
(5) Dethiobiotin => Biotin. Dethiobiotin + Sulfur donor + 2 S-Adenosyl-L-methionine + 2 e- + 2 H+ <=> Biotin + 2 L-Methionine + 2 5'-Deoxyadenosine (R01078, EC 2.8.1.6). Catalysed by biotin synthase: bioB (BRW83_0471).

Molybdenum cofactor biosynthesis, GTP => molybdenum cofactor (module M00880, complete in this genome)
(1) GTP => (8S)-3',8-Cyclo-7,8-dihydroguanosine 5'-triphosphate. GTP + S-Adenosyl-L-methionine + Reduced acceptor <=> (8S)-3',8-Cyclo-7,8-dihydroguanosine 5'-triphosphate + 5'-Deoxyadenosine + L-Methionine + Acceptor (R09394, EC 4.1.99.22). Catalysed by GTP 3',8-cyclase: moaA_2 (BRW83_1262).
(2) (8S)-3',8-Cyclo-7,8-dihydroguanosine 5'-triphosphate => Precursor Z. (8S)-3',8-Cyclo-7,8-dihydroguanosine 5'-triphosphate + H2O <=> Precursor Z + Diphosphate (R11372, EC 4.6.1.17). Catalysed by cyclic pyranopterin monophosphate synthase: moaC2 (BRW83_0865).
(3) Precursor Z => Molybdopterin. Precursor Z + 2 Thiocarboxy-[sulfur-carrier protein] <=> Molybdopterin + 2 Sulfur-carrier protein (R09395, EC 2.8.1.12). Catalysed by molybdopterin synthase catalytic subunit: moaE (BRW83_1031).
(4) Molybdopterin => Adenylated molybdopterin. ATP + Molybdopterin <=> Diphosphate + Adenylated molybdopterin (R09726, EC 2.7.7.75). Catalysed by molybdopterin adenylyltransferase: mog (BRW83_0114).
(5) Adenylated molybdopterin => Molybdoenzyme molybdenum cofactor. Adenylated molybdopterin + Molybdate <=> Molybdoenzyme molybdenum cofactor + AMP + H2O (R09735, EC 2.10.1.1). Catalysed by molybdopterin molybdotransferase: moeA_1 (BRW83_1014), moeA_2 (BRW83_1260).

Adenine ribonucleotide biosynthesis, IMP => ADP,ATP (module M00049, complete in this genome)
(1) IMP => N6-(1,2-Dicarboxyethyl)-AMP. GTP + IMP + L-Aspartate <=> GDP + Orthophosphate + N6-(1,2-Dicarboxyethyl)-AMP (R01135, EC 6.3.4.4). Catalysed by adenylosuccinate synthase: purA (BRW83_2078).
(2) N6-(1,2-Dicarboxyethyl)-AMP => AMP. N6-(1,2-Dicarboxyethyl)-AMP <=> Fumarate + AMP (R01083, EC 4.3.2.2). Catalysed by adenylosuccinate lyase: purB (BRW83_0555).
(3) AMP => ADP. ATP + AMP <=> 2 ADP (R00127, EC 2.7.4.3). Catalysed by adenylate kinase: adk (BRW83_0026).
(4) ADP => ATP. ATP + NDP <=> ADP + Nucleoside triphosphate (R00331, EC 2.7.4.6). Catalysed by nucleoside-diphosphate kinase: ndk.

C1-unit interconversion, prokaryotes (module M00140, complete in this genome)
(1) Tetrahydrofolate => 5,10-Methylenetetrahydrofolate. 5,10-Methylenetetrahydrofolate + Glycine + H2O <=> Tetrahydrofolate + L-Serine (R00945, EC 2.1.2.1). Catalysed by glycine hydroxymethyltransferase: glyA (BRW83_0334).
(2) 5,10-Methylenetetrahydrofolate <=> 5,10-Methenyltetrahydrofolate. 5,10-Methylenetetrahydrofolate + NADP+ <=> 5,10-Methenyltetrahydrofolate + NADPH (R01220, EC 1.5.1.5). Catalysed by methylenetetrahydrofolate dehydrogenase (NADP+) / methenyltetrahydrofolate cyclohydrolase: folD (BRW83_0479).
(3) 5,10-Methenyltetrahydrofolate <=> 10-Formyltetrahydrofolate. 5,10-Methenyltetrahydrofolate + H2O <=> 10-Formyltetrahydrofolate + H+ (R01655, EC 3.5.4.9). Catalysed by methylenetetrahydrofolate dehydrogenase (NADP+) / methenyltetrahydrofolate cyclohydrolase: folD.
(4) 10-Formyltetrahydrofolate => Tetrahydrofolate. Tetrahydrofolate + Formate + ATP <=> ADP + Orthophosphate + 10-Formyltetrahydrofolate (R00943, EC 6.3.4.3). Catalysed by formate--tetrahydrofolate ligase: fhs (BRW83_0560).

Lipoic acid biosynthesis, plants and bacteria, octanoyl-ACP => dihydrolipoyl-E2/H (module M00881, complete in this genome)
(1) Octanoyl-[acp] => [Lipoyl-carrier protein E2]-N6-octanoyl-L-lysine. Octanoyl-[acp] + Lipoyl-carrier protein E2 <=> [Lipoyl-carrier protein E2]-N6-octanoyl-L-lysine + Acyl-carrier protein (R12427, EC 2.3.1.181). Catalysed by lipoyl(octanoyl) transferase: lipB (BRW83_0246).
(2) [Lipoyl-carrier protein E2]-N6-octanoyl-L-lysine => Enzyme N6-(dihydrolipoyl)lysine. [Lipoyl-carrier protein E2]-N6-octanoyl-L-lysine + [Fe-S] cluster scaffold protein carrying a [4Fe-4S]2+ cluster + 2 S-Adenosyl-L-methionine + 2 Reduced [2Fe-2S] ferredoxin + 8 H+ <=> Enzyme N6-(dihydrolipoyl)lysine + [Fe-S] cluster scaffold protein + 2 Hydrogen sulfide + 4 Fe2+ + 2 L-Methionine + 2 5'-Deoxyadenosine + 2 Oxidized [2Fe-2S] ferredoxin (R12423, EC 2.8.1.8). Catalysed by lipoyl synthase: lipA (BRW83_0245).
(3) From the substrate of step 1: Octanoyl-[acp] => [Glycine cleavage system H]-N6-octanoyl-L-lysine. Octanoyl-[acp] + Glycine cleavage system H <=> [Glycine cleavage system H]-N6-octanoyl-L-lysine + Acyl-carrier protein (R12428, EC 2.3.1.181). Catalysed by lipoyl(octanoyl) transferase: lipB.
(4) [Glycine cleavage system H]-N6-octanoyl-L-lysine => Dihydrolipoylprotein. [Glycine cleavage system H]-N6-octanoyl-L-lysine + [Fe-S] cluster scaffold protein carrying a [4Fe-4S]2+ cluster + 2 S-Adenosyl-L-methionine + 2 Reduced [2Fe-2S] ferredoxin + 8 H+ <=> Dihydrolipoylprotein + [Fe-S] cluster scaffold protein + 2 Hydrogen sulfide + 4 Fe2+ + 2 L-Methionine + 2 5'-Deoxyadenosine + 2 Oxidized [2Fe-2S] ferredoxin (R12424, EC 2.8.1.8). Catalysed by lipoyl synthase: lipA.

Glutathione biosynthesis, glutamate => glutathione (module M00118, complete in this genome)
(1) L-Glutamate => gamma-L-Glutamyl-L-cysteine. ATP + L-Glutamate + L-Cysteine <=> ADP + Orthophosphate + gamma-L-Glutamyl-L-cysteine (R00894, EC 6.3.2.2). Catalysed by glutamate---cysteine ligase: BRW83_0394.
(2) gamma-L-Glutamyl-L-cysteine => Glutathione. ATP + gamma-L-Glutamyl-L-cysteine + Glycine <=> ADP + Orthophosphate + Glutathione (R00497, EC 6.3.2.3). Catalysed by glutathione synthase: gshB (BRW83_0395).

Riboflavin biosynthesis, plants and bacteria, GTP => riboflavin/FMN/FAD (module M00125, partly present)
(1) GTP => 2,5-Diamino-6-(5-phospho-D-ribosylamino)pyrimidin-4(3H)-one. GTP + 4 H2O <=> Formate + 2,5-Diamino-6-(5-phospho-D-ribosylamino)pyrimidin-4(3H)-one + 2 Orthophosphate (R00425, EC 3.5.4.25). Catalysed by 3,4-dihydroxy 2-butanone 4-phosphate synthase / GTP cyclohydrolase II: ribBA (BRW83_0370).
(2) 2,5-Diamino-6-(5-phospho-D-ribosylamino)pyrimidin-4(3H)-one => 5-Amino-6-(5'-phosphoribosylamino)uracil. 2,5-Diamino-6-(5-phospho-D-ribosylamino)pyrimidin-4(3H)-one + H2O <=> 5-Amino-6-(5'-phosphoribosylamino)uracil + Ammonia (R03459, EC 3.5.4.26). Catalysed by diaminohydroxyphosphoribosylaminopyrimidine deaminase / 5-amino-6-(5-phosphoribosylamino)uracil reductase: ribD (BRW83_0335).
(3) 5-Amino-6-(5'-phosphoribosylamino)uracil => 5-Amino-6-(5'-phospho-D-ribitylamino)uracil. 5-Amino-6-(5'-phospho-D-ribitylamino)uracil + NADP+ <=> 5-Amino-6-(5'-phosphoribosylamino)uracil + NADPH + H+ (R03458, EC 1.1.1.193). Catalysed by diaminohydroxyphosphoribosylaminopyrimidine deaminase / 5-amino-6-(5-phosphoribosylamino)uracil reductase: ribD.
(4) 5-Amino-6-(5'-phospho-D-ribitylamino)uracil => 5-Amino-6-(1-D-ribitylamino)uracil. Reaction R07280. No gene is listed for this step.
(5) New starting compound: D-Ribulose 5-phosphate => L-3,4-Dihydroxybutan-2-one 4-phosphate. D-Ribulose 5-phosphate <=> L-3,4-Dihydroxybutan-2-one 4-phosphate + Formate (R07281, EC 4.1.99.12). Catalysed by 3,4-dihydroxy 2-butanone 4-phosphate synthase: ribB (BRW83_1491); 3,4-dihydroxy 2-butanone 4-phosphate synthase / GTP cyclohydrolase II: ribBA.
(6) 5-Amino-6-(1-D-ribitylamino)uracil + L-3,4-Dihydroxybutan-2-one 4-phosphate => 6,7-Dimethyl-8-(D-ribityl)lumazine. 5-Amino-6-(1-D-ribitylamino)uracil + L-3,4-Dihydroxybutan-2-one 4-phosphate <=> 6,7-Dimethyl-8-(D-ribityl)lumazine + 2 H2O + Orthophosphate (R04457, EC 2.5.1.78). Catalysed by 6,7-dimethyl-8-ribityllumazine synthase: ribH (BRW83_0369).
(7) 6,7-Dimethyl-8-(D-ribityl)lumazine => Riboflavin. 2 6,7-Dimethyl-8-(D-ribityl)lumazine <=> Riboflavin + 5-Amino-6-(1-D-ribitylamino)uracil (R00066, EC 2.5.1.9). Catalysed by riboflavin synthase: ribE (BRW83_0336).
(8) Riboflavin => FMN. ATP + Riboflavin <=> ADP + FMN (R00549, EC 2.7.1.26). Catalysed by riboflavin kinase / FMN adenylyltransferase: ribF (BRW83_2240).
(9) FMN => FAD. ATP + FMN <=> Diphosphate + FAD (R00161, EC 2.7.7.2). Catalysed by riboflavin kinase / FMN adenylyltransferase: ribF.

Ubiquinone biosynthesis, O2-independent, prokaryotes, chorismate (+ polyprenyl-PP) => ubiquinol (module M00989, partly present)
(1) Chorismate <=> 4-Hydroxybenzoate. Reaction R01302. No gene is listed for this step.
(2) 4-Hydroxybenzoate + all-trans-Polyprenyl diphosphate => 4-Hydroxy-3-polyprenylbenzoate. all-trans-Polyprenyl diphosphate + 4-Hydroxybenzoate <=> 4-Hydroxy-3-polyprenylbenzoate + Diphosphate (R05000, EC 2.5.1.39). Catalysed by 4-hydroxybenzoate polyprenyltransferase: ubiA (BRW83_0230).
(3) 4-Hydroxy-3-polyprenylbenzoate => 2-Polyprenylphenol. 2-Polyprenylphenol + CO2 <=> 4-Hydroxy-3-polyprenylbenzoate (R04985, EC 4.1.1.98). Catalysed by 4-hydroxy-3-polyprenylbenzoate decarboxylase: ubiD (BRW83_0509); flavin prenyltransferase: ubiX (BRW83_0215).
(4) 2-Polyprenylphenol => 2-Polyprenyl-6-hydroxyphenol. 2-Polyprenylphenol + Prephenate + Acceptor <=> 2-Polyprenyl-6-hydroxyphenol + Phenylpyruvate + CO2 + Reduced acceptor (R13439, EC 1.97.1.15). Catalysed by 2-(all-trans-polyprenyl)phenol 6-hydroxylase (prephenate) UbiU: yhbU (BRW83_0994); 2-(all-trans-polyprenyl)phenol 6-hydroxylase (prephenate) UbiV: BRW83_0995.
(5) 2-Polyprenyl-6-hydroxyphenol => 2-Polyprenyl-6-methoxyphenol. 2-Polyprenyl-6-hydroxyphenol + S-Adenosyl-L-methionine <=> 2-Polyprenyl-6-methoxyphenol + S-Adenosyl-L-homocysteine (R08769, EC 2.1.1.222). Catalysed by 2-polyprenyl-6-hydroxyphenyl methylase / 3-demethylubiquinone-9 3-methyltransferase: ubiG (BRW83_2215).
(6) 2-Polyprenyl-6-methoxyphenol => 2-Methoxy-6-all-trans-polyprenyl-1,4-benzoquinol. 2-Polyprenyl-6-methoxyphenol + Prephenate + Acceptor <=> 2-Methoxy-6-all-trans-polyprenyl-1,4-benzoquinol + Phenylpyruvate + CO2 + Reduced acceptor (R13440, EC 1.97.1.15). Catalysed by 2-(all-trans-polyprenyl)phenol 6-hydroxylase (prephenate) UbiU: yhbU; 2-(all-trans-polyprenyl)phenol 6-hydroxylase (prephenate) UbiV: BRW83_0995.
(7) 2-Methoxy-6-all-trans-polyprenyl-1,4-benzoquinol => 5-Methoxy-2-methyl-3-(all-trans-polyprenyl)benzene-1,4-diol. S-Adenosyl-L-methionine + 2-Methoxy-6-all-trans-polyprenyl-1,4-benzoquinol <=> S-Adenosyl-L-homocysteine + 5-Methoxy-2-methyl-3-(all-trans-polyprenyl)benzene-1,4-diol (R09737, EC 2.1.1.201). Catalysed by demethylmenaquinone methyltransferase / 2-methoxy-6-polyprenyl-1,4-benzoquinol methylase: ubiE_1 (BRW83_0130).
(8) 5-Methoxy-2-methyl-3-(all-trans-polyprenyl)benzene-1,4-diol => 3-Demethylubiquinol. 5-Methoxy-2-methyl-3-(all-trans-polyprenyl)benzene-1,4-diol + Prephenate + Acceptor <=> 3-Demethylubiquinol + Phenylpyruvate + CO2 + Reduced acceptor (R13441, EC 1.97.1.15). Catalysed by 2-(all-trans-polyprenyl)phenol 6-hydroxylase (prephenate) UbiU: yhbU; 2-(all-trans-polyprenyl)phenol 6-hydroxylase (prephenate) UbiV: BRW83_0995.
(9) 3-Demethylubiquinol => Ubiquinol. S-Adenosyl-L-methionine + 3-Demethylubiquinol <=> S-Adenosyl-L-homocysteine + Ubiquinol (R12657, EC 2.1.1.64). Catalysed by 2-polyprenyl-6-hydroxyphenyl methylase / 3-demethylubiquinone-9 3-methyltransferase: ubiG.

De novo pyrimidine biosynthesis, glutamine (+ PRPP) => UMP (module M00051, partly present)
(1) L-Glutamine => Carbamoyl phosphate. 2 ATP + L-Glutamine + HCO3- + H2O <=> 2 ADP + Orthophosphate + L-Glutamate + Carbamoyl phosphate (R00575, EC 6.3.5.5). Catalysed by carbamoyl-phosphate synthase large subunit: carB (BRW83_0967); carbamoyl-phosphate synthase small subunit: carA (BRW83_0966).
(2) Carbamoyl phosphate => N-Carbamoyl-L-aspartate. Carbamoyl phosphate + L-Aspartate <=> Orthophosphate + N-Carbamoyl-L-aspartate (R01397, EC 2.1.3.2). Catalysed by aspartate carbamoyltransferase catalytic subunit: pyrB (BRW83_0829).
(3) N-Carbamoyl-L-aspartate => (S)-Dihydroorotate. (S)-Dihydroorotate + H2O <=> N-Carbamoyl-L-aspartate (R01993, EC 3.5.2.3). Catalysed by dihydroorotase: pyrC_1 (BRW83_0279), pyrC_2 (BRW83_0828).
(4) (S)-Dihydroorotate => Orotate. (S)-Dihydroorotate + Quinone <=> Orotate + Hydroquinone (R01868, EC 1.3.5.2). Catalysed by dihydroorotate dehydrogenase: pyrD_1 (BRW83_0604).
(5) Orotate + 5-Phospho-alpha-D-ribose 1-diphosphate => Orotidine 5'-phosphate. Orotidine 5'-phosphate + Diphosphate <=> Orotate + 5-Phospho-alpha-D-ribose 1-diphosphate (R01870, EC 2.4.2.10). Catalysed by orotate phosphoribosyltransferase: pyrE (BRW83_0404).
(6) Orotidine 5'-phosphate => UMP. Orotidine 5'-phosphate <=> UMP + CO2 (R00965, EC 4.1.1.23). Catalysed by orotidine-5'-phosphate decarboxylase: pyrF (BRW83_0022).

Thiamine biosynthesis, prokaryotes, AIR (+ DXP/tyrosine) => TMP/TPP (module M00127, partly present)
(1) Sulfur-carrier protein => Adenylyl-[sulfur-carrier protein]. Reaction R07459. No gene is listed for this step.
(2) Adenylyl-[sulfur-carrier protein] => Thiocarboxy-[sulfur-carrier protein]. Reaction R07461. No gene is listed for this step.
(3) New starting compound: L-Tyrosine => Iminoglycine. Reaction R10246. No gene is listed for this step.
(4) 1-Deoxy-D-xylulose 5-phosphate + Iminoglycine + Thiocarboxy-[sulfur-carrier protein] => 2-[(2R,5Z)-2-Carboxy-4-methylthiazol-5(2H)-ylidene]ethyl phosphate. 1-Deoxy-D-xylulose 5-phosphate + Iminoglycine + Thiocarboxy-[sulfur-carrier protein] <=> 2-[(2R,5Z)-2-Carboxy-4-methylthiazol-5(2H)-ylidene]ethyl phosphate + Sulfur-carrier protein + 2 H2O (R10247, EC 2.8.1.10). Catalysed by thiazole synthase: thiG (BRW83_0457).
(5) 2-[(2R,5Z)-2-Carboxy-4-methylthiazol-5(2H)-ylidene]ethyl phosphate => 2-(2-Carboxy-4-methylthiazol-5-yl)ethyl phosphate. Reaction R09977. No gene is listed for this step.
(6) New starting compound: Aminoimidazole ribotide => 4-Amino-2-methyl-5-(phosphooxymethyl)pyrimidine. Aminoimidazole ribotide + S-Adenosyl-L-methionine <=> 4-Amino-2-methyl-5-(phosphooxymethyl)pyrimidine + 5'-Deoxyadenosine + L-Methionine + Formate + CO (R03472, EC 4.1.99.17). Catalysed by phosphomethylpyrimidine synthase: thiC (BRW83_0455).
(7) 4-Amino-2-methyl-5-(phosphooxymethyl)pyrimidine => 4-Amino-5-hydroxymethyl-2-methylpyrimidine diphosphate. ATP + 4-Amino-2-methyl-5-(phosphooxymethyl)pyrimidine <=> ADP + 4-Amino-5-hydroxymethyl-2-methylpyrimidine diphosphate (R04509, EC 2.7.4.7). Catalysed by hydroxymethylpyrimidine/phosphomethylpyrimidine kinase: thiDN (BRW83_0458), thiD (BRW83_1204).
(8) 4-Amino-5-hydroxymethyl-2-methylpyrimidine diphosphate + 2-(2-Carboxy-4-methylthiazol-5-yl)ethyl phosphate => Thiamin monophosphate. 4-Amino-5-hydroxymethyl-2-methylpyrimidine diphosphate + 2-(2-Carboxy-4-methylthiazol-5-yl)ethyl phosphate <=> Thiamin monophosphate + Diphosphate + CO2 (R10712, EC 2.5.1.3). Catalysed by thiamine-phosphate pyrophosphorylase: thiE (BRW83_0459).
(9) Thiamin monophosphate => Thiamin diphosphate. ATP + Thiamin monophosphate <=> ADP + Thiamin diphosphate (R00617, EC 2.7.4.16). Catalysed by thiamine-monophosphate kinase: thiL (BRW83_0536).

Pyridoxal phosphate biosynthesis, erythrose-4P => pyridoxal-P (module M00124, partly present)
(1) D-Erythrose 4-phosphate <=> 4-Phospho-D-erythronate. Reaction R01825. No gene is listed for this step.
(2) 4-Phospho-D-erythronate <=> 2-Oxo-3-hydroxy-4-phosphobutanoate. Reaction R04210. No gene is listed for this step.
(3) 2-Oxo-3-hydroxy-4-phosphobutanoate <=> O-Phospho-4-hydroxy-L-threonine. O-Phospho-4-hydroxy-L-threonine + 2-Oxoglutarate <=> 2-Oxo-3-hydroxy-4-phosphobutanoate + L-Glutamate (R05085, EC 2.6.1.52). Catalysed by phosphoserine aminotransferase: serC (BRW83_2212).
(4) O-Phospho-4-hydroxy-L-threonine => 2-Amino-3-oxo-4-phosphonooxybutyrate. O-Phospho-4-hydroxy-L-threonine + NAD+ <=> 2-Amino-3-oxo-4-phosphonooxybutyrate + NADH + H+ (R05681, EC 1.1.1.262). Catalysed by 4-hydroxythreonine-4-phosphate dehydrogenase: pdxA (BRW83_0546).
(5) 2-Amino-3-oxo-4-phosphonooxybutyrate => 3-Amino-2-oxopropyl phosphate. 2-Amino-3-oxo-4-phosphonooxybutyrate <=> 3-Amino-2-oxopropyl phosphate + CO2 (R07406, EC 1.1.1.262). Catalysed by 4-hydroxythreonine-4-phosphate dehydrogenase: pdxA.
(6) 3-Amino-2-oxopropyl phosphate => Pyridoxine phosphate. 3-Amino-2-oxopropyl phosphate + 1-Deoxy-D-xylulose 5-phosphate <=> Pyridoxine phosphate + Orthophosphate + 2 H2O (R05838, EC 2.6.99.2). Catalysed by pyridoxine 5-phosphate synthase: pdxJ (BRW83_0781).
(7) Pyridoxine phosphate => Pyridoxal phosphate. Reaction R00278. No gene is listed for this step.

Further reactions
* Uroporphyrinogen III => Precorrin 2. 2 S-Adenosyl-L-methionine + Uroporphyrinogen III <=> 2 S-Adenosyl-L-homocysteine + Precorrin 2 (R03194, EC 2.1.1.107). Catalysed by uroporphyrin-III C-methyltransferase: hemX (BRW83_2115).
* L-Glutamate => L-Glutamyl-tRNA(Glu). tRNA(Glu) + L-Glutamate + ATP <=> L-Glutamyl-tRNA(Glu) + Diphosphate + AMP (R05578, EC 6.1.1.17). Catalysed by glutamyl-tRNA synthetase: gltX (BRW83_0860).
* Demethylmenaquinol => Menaquinol. Demethylmenaquinol + S-Adenosyl-L-methionine <=> Menaquinol + S-Adenosyl-L-homocysteine (R09736, EC 2.1.1.163). Catalysed by demethylmenaquinone methyltransferase / 2-methoxy-6-polyprenyl-1,4-benzoquinol methylase: ubiE_1.
* Cob(II)yrinate a,c diamide => Adenosyl cobyrinate a,c diamide. 2 ATP + 2 Cob(II)yrinate a,c diamide + [Reduced NADPH---hemoprotein reductase] <=> 2 Triphosphate + 2 Adenosyl cobyrinate a,c diamide + [Oxidized NADPH---hemoprotein reductase] (R12184, EC 2.5.1.17). Catalysed by cob(I)alamin adenosyltransferase: yvqK (BRW83_0278).
* Adenosyl cobyrinate hexaamide => Adenosyl cobinamide. ATP + Adenosyl cobyrinate hexaamide + (R)-1-Aminopropan-2-ol <=> ADP + Orthophosphate + Adenosyl cobinamide (R07302, EC 6.3.1.10). Catalysed by adenosylcobinamide-phosphate synthase: cobD (BRW83_0633).
* Adenosyl cobyrinate hexaamide => Adenosyl cobinamide phosphate. Adenosyl cobyrinate hexaamide + D-1-Aminopropan-2-ol O-phosphate + ATP <=> Adenosyl cobinamide phosphate + ADP + Orthophosphate (R06529, EC 6.3.1.10). Catalysed by adenosylcobinamide-phosphate synthase: cobD.
* 7,8-Dihydroneopterin => 6-(Hydroxymethyl)-7,8-dihydropterin. 7,8-Dihydroneopterin <=> Glycolaldehyde + 6-(Hydroxymethyl)-7,8-dihydropterin (R03504, EC 4.1.2.25). Catalysed by 7,8-dihydroneopterin aldolase/epimerase/oxygenase: folB (BRW83_0387).
* 6-(Hydroxymethyl)-7,8-dihydropterin => Dihydropteroate. 6-(Hydroxymethyl)-7,8-dihydropterin + 4-Aminobenzoate <=> Dihydropteroate + H2O (R03066, EC 2.5.1.15). Catalysed by dihydropteroate synthase: folP (BRW83_0972).
* 6-Hydroxymethyl-7,8-dihydropterin diphosphate => Dihydropteroate. 6-Hydroxymethyl-7,8-dihydropterin diphosphate + 4-Aminobenzoate <=> Diphosphate + Dihydropteroate (R03067, EC 2.5.1.15). Catalysed by dihydropteroate synthase: folP.
* Dihydropteroate => Dihydrofolate. ATP + Dihydropteroate + L-Glutamate <=> ADP + Orthophosphate + Dihydrofolate (R02237, EC 6.3.2.12, 6.3.2.17). Catalysed by dihydrofolate synthase / folylpolyglutamate synthase: folC (BRW83_0770).
* D-Glucose 1-phosphate => UDP-glucose. UTP + D-Glucose 1-phosphate <=> Diphosphate + UDP-glucose (R00289, EC 2.7.7.9). Catalysed by UTP--glucose-1-phosphate uridylyltransferase: gtaB_1 (BRW83_0890), gtaB_2 (BRW83_2073).
* Thiamine => Thiamin diphosphate. ATP + Thiamine <=> AMP + Thiamin diphosphate (R00619, EC 2.7.6.2). Catalysed by thiamine pyrophosphokinase: thiN (BRW83_1908).
* 3-Aminopropanal => beta-Alanine. 3-Aminopropanal + NAD+ + H2O <=> beta-Alanine + NADH + H+ (R00904, EC 1.2.1.3). Catalysed by aldehyde dehydrogenase (NAD+): betB (BRW83_2234).
* 8-Amino-7-(carboxyamino)nonanoate => Dethiobiotin. 8-Amino-7-(carboxyamino)nonanoate + ATP <=> Dethiobiotin + ADP + Orthophosphate (R12934, EC 6.3.3.3). Catalysed by dethiobiotin synthetase: bioD1.
* 7,8-Dihydroneopterin 3'-triphosphate => Dihydroneopterin phosphate. 7,8-Dihydroneopterin 3'-triphosphate + H2O <=> Dihydroneopterin phosphate + Diphosphate (R04638, EC 3.6.1.67). Catalysed by dihydroneopterin triphosphate diphosphatase: nudB (BRW83_0124).
* Chorismate => 4-Amino-4-deoxychorismate. Chorismate + L-Glutamine <=> 4-Amino-4-deoxychorismate + L-Glutamate (R01716, EC 2.6.1.85). Catalysed by para-aminobenzoate synthetase: pabB (BRW83_0109).
* GTP => 7,8-Dihydroneopterin 3'-triphosphate. GTP + H2O <=> 7,8-Dihydroneopterin 3'-triphosphate + Formate (R00424, EC 3.5.4.16). Catalysed by GTP cyclohydrolase IB: folE2 (BRW83_0277).
* 7,8-Dihydroneopterin 3'-triphosphate => 6-Pyruvoyltetrahydropterin. 7,8-Dihydroneopterin 3'-triphosphate <=> 6-Pyruvoyltetrahydropterin + Triphosphate (R04286, EC 4.2.3.12). Catalysed by 6-pyruvoyltetrahydropterin/6-carboxytetrahydropterin synthase: queD (BRW83_1024).
* 4-Methyl-5-(2-phosphooxyethyl)thiazole + 4-Amino-5-hydroxymethyl-2-methylpyrimidine diphosphate => Thiamin monophosphate. 4-Amino-5-hydroxymethyl-2-methylpyrimidine diphosphate + 4-Methyl-5-(2-phosphooxyethyl)thiazole <=> Diphosphate + Thiamin monophosphate (R03223, EC 2.5.1.3). Catalysed by thiamine-phosphate pyrophosphorylase: thiE.
* NAD+ => NADP+. ATP + NAD+ <=> ADP + NADP+ (R00104, EC 2.7.1.23). Catalysed by NAD+ kinase: nadK (BRW83_0020).
* 6-Hydroxymethyl-7,8-dihydropterin diphosphate => N-[(7,8-Dihydropterin-6-yl)methyl]-4-(beta-D-ribofuranosyl)aniline 5'-phosphate. 6-Hydroxymethyl-7,8-dihydropterin diphosphate + 4-(beta-D-Ribofuranosyl)aniline 5'-phosphate <=> N-[(7,8-Dihydropterin-6-yl)methyl]-4-(beta-D-ribofuranosyl)aniline 5'-phosphate + Diphosphate (R10339, EC 2.5.1.105). Catalysed by 7,8-dihydropterin-6-yl-methyl-4-(beta-D-ribofuranosyl)aminobenzene 5'-phosphate synthase: BRW83_1108, BRW83_1783, BRW83_1990.
* Tetrahydrofolate <=> THF-L-glutamate. ATP + Tetrahydrofolate + L-Glutamate <=> ADP + Orthophosphate + THF-L-glutamate (R00942, EC 6.3.2.17). Catalysed by dihydrofolate synthase / folylpolyglutamate synthase: folC.
* 4-Amino-5-hydroxymethyl-2-methylpyrimidine => 4-Amino-2-methyl-5-(phosphooxymethyl)pyrimidine. ATP + 4-Amino-5-hydroxymethyl-2-methylpyrimidine <=> ADP + 4-Amino-2-methyl-5-(phosphooxymethyl)pyrimidine (R03471, EC 2.7.1.49). Catalysed by hydroxymethylpyrimidine/phosphomethylpyrimidine kinase: thiDN, thiD.
* 5-(2-Hydroxyethyl)-4-methylthiazole => 4-Methyl-5-(2-phosphooxyethyl)thiazole. ATP + 5-(2-Hydroxyethyl)-4-methylthiazole <=> ADP + 4-Methyl-5-(2-phosphooxyethyl)thiazole (R04448, EC 2.7.1.50). Catalysed by hydroxyethylthiazole kinase: thiM (BRW83_2224).
* Enzyme N6-(dihydrolipoyl)lysine <=> Enzyme N6-(lipoyl)lysine. Enzyme N6-(dihydrolipoyl)lysine + NAD+ <=> Enzyme N6-(lipoyl)lysine + NADH + H+ (R07618, EC 1.8.1.4). Catalysed by dihydrolipoyl dehydrogenase: lpdA (BRW83_0482), lpd (BRW83_1791).
* L-Methionine => S-Adenosyl-L-methionine. Orthophosphate + Diphosphate + S-Adenosyl-L-methionine <=> ATP + L-Methionine + H2O (R00177, EC 2.5.1.6). Catalysed by S-adenosylmethionine synthetase: metK (BRW83_2217).
* Cob(I)alamin => Cobamide coenzyme. ATP + Cob(I)alamin <=> Triphosphate + Cobamide coenzyme (R01492, EC 2.5.1.17). Catalysed by cob(I)alamin adenosyltransferase: yvqK.
* L-Cysteine => [Enzyme]-S-sulfanylcysteine. [Enzyme]-cysteine + L-Cysteine <=> [Enzyme]-S-sulfanylcysteine + L-Alanine (R07460, EC 2.8.1.7). Catalysed by cysteine desulfurase: iscS (BRW83_2253).
* THF-polyglutamate <=> THF-polyglutamate. ATP + THF-polyglutamate(n) + L-Glutamate <=> ADP + Orthophosphate + THF-polyglutamate(n+1) (R04241, EC 6.3.2.17). Catalysed by dihydrofolate synthase / folylpolyglutamate synthase: folC.

Other genes on the map
* folK (BRW83_0581): 2-amino-4-hydroxy-6-hydroxymethyldihydropteridine pyrophosphokinase [K00950; EC 2.7.6.3]
* BRW83_0996: SCP-2 sterol transfer family protein [K24843]

Modules complete in this genome
* Adenine ribonucleotide biosynthesis, IMP => ADP,ATP (M00049)
* Pyrimidine ribonucleotide biosynthesis, UMP => UDP/UTP,CDP/CTP (M00052)
* C1-unit interconversion, prokaryotes (M00140)
* NAD biosynthesis, aspartate => quinolinate => NAD (M00115)
* Glutathione biosynthesis, glutamate => glutathione (M00118)
* Pantothenate biosynthesis, valine/L-aspartate => pantothenate (M00119)
* Coenzyme A biosynthesis, pantothenate => CoA (M00120)
* Biotin biosynthesis, pimeloyl-ACP/CoA => biotin (M00123)
* Pimeloyl-ACP biosynthesis, BioC-BioH pathway, malonyl-ACP => pimeloyl-ACP (M00572)
* Lipoic acid biosynthesis, plants and bacteria, octanoyl-ACP => dihydrolipoyl-E2/H (M00881)
* Molybdenum cofactor biosynthesis, GTP => molybdenum cofactor (M00880)
